Vitamin B6 metabolism in Methylocystis bryophila
Subsystem of mbry_add_from_modelseed_3_2 (xinlia/BuildGEM), a genome-scale metabolic model of Methylocystis bryophila. It holds 9 reactions.
The model file names no subsystems; reactions are grouped by the subsystem or pathway that their identifiers have in BiGG, VMH, KEGG or MetaCyc, so a group may be only a fragment of its pathway.

1. Pyridoxamine:oxygen oxidoreductase (deaminating), EC 1.4.3.5
   PM + H2O + O2 ⇌ Pyridoxal + NH3 + H2O2  (cytosol)

2. Pyridoxine:NADP+ 4-oxidoreductase, EC 1.1.1.65
   Pyridoxol + NADP ⇌ NADPH + H+ + Pyridoxal  (cytosol)

3. Pyridoxine:oxygen oxidoreductase (deaminating), EC 1.1.3.12, 1.4.3.5
   O2 + Pyridoxol ⇌ H2O2 + Pyridoxal  (cytosol)

4. Pyridoxamine-5'-phosphate:oxygen oxidoreductase (deaminating), EC 1.4.3.5
   Pyridoxamine phosphate + H2O + O2 → Pyridoxal phosphate + NH3 + H2O2  (cytosol)

5. O-Phospho-4-hydroxy-L-threonine phospho-lyase (adding water), EC 4.2.3.1
   4-(Phosphonooxy)-threonine + H2O → 4-Hydroxy-L-threonine + Phosphate  (cytosol)

6. NAD-dependent threonine 4-phosphate dehydrogenase, EC 1.1.1.262
   NAD + 4-(Phosphonooxy)-threonine → 2-Amino-3-oxo-4-phosphonooxybutyrate + NADH + H+  (cytosol)

7. O-Phospho-4-hydroxy-L-threonine:2-oxoglutarate aminotransferase, EC 2.6.1.52
   2-Oxoglutarate + 4-(Phosphonooxy)-threonine ⇌ 2-Oxo-3-hydroxy-4-phosphobutanoate + L-Glutamate  (cytosol)

8. pyridoxine 5'-phosphate synthase, EC 2.6.99.2
   3-Amino-2-oxopropyl phosphate + 1-deoxy-D-xylulose5-phosphate → 2 H2O + Phosphate + H+ + Pyridoxine phosphate  (cytosol)

9. Pyridoxine 5-phosphate:oxygen oxidoreductase (deaminating), EC 1.4.3.5
   Pyridoxine phosphate + O2 → Pyridoxal phosphate + H2O2  (cytosol)